AGORA2 Streptococcus agalactiae CCUG 25532: Transport, extracellular (part 2 of 3)
Organism: Streptococcus agalactiae CCUG 25532
474 reactions and 140 genes.

reaction | equation | compartment | EC | gene rule | PMID
transport of D-Glucuronate Deaminated Amiodarone Glucuronide (M14) | Deaminated Amiodarone Glucuronide (M14) [extracellular space] => Deaminated Amiodarone Glucuronide (M14) [cytosol] | several | - | 1154809.3.2022_58.peg | -
beta-glucuronidase reaction product export Deaminated Amiodarone (M5) | Deaminated Amiodarone (M5) [cytosol] => Deaminated Amiodarone (M5) [extracellular space] | several | - | - | -
diacetyl transport out via proton antiport | Diacetyl [cytosol] + H+ [extracellular space] => Diacetyl [extracellular space] + H+ [cytosol] | several | - | - | -
M-diaminopimelic acid ABC transport | meso-2,6-Diaminoheptanedioate [extracellular space] + ATP [cytosol] + H2O [cytosol] => meso-2,6-Diaminoheptanedioate [cytosol] + ADP [cytosol] + H+ [cytosol] + phosphate [cytosol] | several | - | - | -
transport of D-Glucuronate Diclofenac Acyl Glucuronide | Diclofenac Acyl Glucuronide [extracellular space] => Diclofenac Acyl Glucuronide [cytosol] | several | - | 1154809.3.2022_58.peg | -
beta-glucuronidase reaction product export Diclofenac | Diclofenac [cytosol] => Diclofenac [extracellular space] | several | - | - | -
transport of D-Glucuronate Di-N-Desethylamiodarone Glucuronide Conjugate (DDEA_Glc) | Di-N-Desethylamiodarone Glucuronide Conjugate (DDEA_Glc) [extracellular space] => Di-N-Desethylamiodarone Glucuronide Conjugate (DDEA_Glc) [cytosol] | several | - | 1154809.3.2022_58.peg | -
beta-glucuronidase reaction product export Di-N-Desethylamiodarone (DDEA) | Di-N-Desethylamiodarone (DDEA) [cytosol] => Di-N-Desethylamiodarone (DDEA) [extracellular space] | several | - | - | -
transport of D-Glucuronate Desmethylastemozole Glucuronide | Desmethylastemozole Glucuronide [extracellular space] => Desmethylastemozole Glucuronide [cytosol] | several | - | 1154809.3.2022_58.peg | -
beta-glucuronidase reaction product export Desmethylastemizole | Desmethylastemizole [cytosol] => Desmethylastemizole [extracellular space] | several | - | - | -
Gemcitabine (2,2-difluorodeoxycytidine) Purine nucleoside ABC transporter | ATP [cytosol] + Gemcitabine [extracellular space] + H2O [cytosol] => ADP [cytosol] + Gemcitabine [cytosol] + H+ [cytosol] + phosphate [cytosol] | several | - | 1154809.3.1784_25.peg or 1154809.3.1785_24.peg or 1154809.3.1786_23.peg or 1154809.3.1787_22.peg or 1154809.3.1793_23.peg | -
2,2-Difluorodeoxyuridine export | 2,2-Difluorodeoxyuridine [cytosol] => 2,2-Difluorodeoxyuridine [extracellular space] | several | - | 1154809.3.1784_25.peg or 1154809.3.1785_24.peg or 1154809.3.1786_23.peg or 1154809.3.1787_22.peg or 1154809.3.1793_23.peg | -
transport of D-Glucuronate Digoxin 16-Glucuronide | Digoxin 16-Glucuronide [extracellular space] => Digoxin 16-Glucuronide [cytosol] | several | - | 1154809.3.2022_58.peg | -
beta-glucuronidase reaction product export Digoxin | Digoxin [cytosol] => Digoxin [extracellular space] | several | - | - | -
transport of D-Glucuronate Deleobuvir Glucuronide | Deleobuvir Glucuronide [extracellular space] => Deleobuvir Glucuronide [cytosol] | several | - | 1154809.3.2022_58.peg | -
beta-glucuronidase reaction product export Deleobuvir | Deleobuvir [cytosol] => Deleobuvir [extracellular space] | several | - | - | -
beta-glucuronidase reaction product export 5-O-Desmethyl Donepezil | 5-O-Desmethyl Donepezil [cytosol] => 5-O-Desmethyl Donepezil [extracellular space] | several | - | - | -
beta-glucuronidase reaction product export 6-O-Desmethyldonepezil | 6-O-Desmethyldonepezil [cytosol] => 6-O-Desmethyldonepezil [extracellular space] | several | - | - | -
transport of D-Glucuronate Donepezil Metabolite M11 | Donepezil Metabolite M11 [extracellular space] => Donepezil Metabolite M11 [cytosol] | several | - | 1154809.3.2022_58.peg | -
transport of D-Glucuronate Donepezil Metabolite M12 | Donepezil Metabolite M12 [extracellular space] => Donepezil Metabolite M12 [cytosol] | several | - | 1154809.3.2022_58.peg | -
transport of D-Glucuronate Donepezil Metabolite M13 | Donepezil Metabolite M13 [extracellular space] => Donepezil Metabolite M13 [cytosol] | several | - | 1154809.3.2022_58.peg | -
transport of D-Glucuronate Donepezil Metabolite M14 | Donepezil Metabolite M14 [extracellular space] => Donepezil Metabolite M14 [cytosol] | several | - | 1154809.3.2022_58.peg | -
beta-glucuronidase reaction product export Donepezil Metabolite M9 | Donepezil Metabolite M9 [cytosol] => Donepezil Metabolite M9 [extracellular space] | several | - | - | -
transport of D-Glucuronate Etravarine Dihydroxylated Glucuronide | Etravarine Dihydroxylated Glucuronide [extracellular space] => Etravarine Dihydroxylated Glucuronide [cytosol] | several | - | 1154809.3.2022_58.peg | -
beta-glucuronidase reaction product export Etravarine Dihydroxylated (M4  M5  M6) | Etravarine Dihydroxylated (M4, M5, M6) [cytosol] => Etravarine Dihydroxylated (M4, M5, M6) [extracellular space] | several | - | - | -
transport of D-Glucuronate Dihydroxyvoriconazole Glucuronide | Dihydroxyvoriconazole Glucuronide [extracellular space] => Dihydroxyvoriconazole Glucuronide [cytosol] | several | - | 1154809.3.2022_58.peg | -
beta-glucuronidase reaction product export Dihydroxyvoriconazole | Dihydroxyvoriconazole [cytosol] => Dihydroxyvoriconazole [extracellular space] | several | - | - | -
Deoxyribose transport via ABC system | ATP [cytosol] + 2-deoxy-D-ribose [extracellular space] + H2O [cytosol] => ADP [cytosol] + 2-deoxy-D-ribose [cytosol] + H+ [cytosol] + phosphate [cytosol] | several | - | SAG0053_RS118415 and SAG0053_RS118420 and SAG0053_RS118410 and SAG0053_RS118405 | -
transport of D-Glucuronate Dextrorphan O-Glucuronide | Dextrorphan O-Glucuronide [extracellular space] => Dextrorphan O-Glucuronide [cytosol] | several | - | 1154809.3.2022_58.peg | -
beta-glucuronidase reaction product export Dextrorphan | Dextrorphan [cytosol] => Dextrorphan [extracellular space] | several | - | - | -
D-Lactate Transport via Proton Symport | H+ [extracellular space] + D-lactate [extracellular space] <=> H+ [cytosol] + D-lactate [cytosol] | several | - | - | -
transport of D-Glucuronate Efavirenz Glucuronide | Efavirenz Glucuronide [extracellular space] => Efavirenz Glucuronide [cytosol] | several | - | 1154809.3.2022_58.peg | -
beta-glucuronidase reaction product export Efavirenz | Efavirenz [cytosol] => Efavirenz [extracellular space] | several | - | - | -
transport of D-Glucuronate Eltrombopag Glucuronide (M2) | Eltrombopag Glucuronide (M2) [extracellular space] => Eltrombopag Glucuronide (M2) [cytosol] | several | - | 1154809.3.2022_58.peg | -
transport of D-Glucuronate Eltrombopag M3 (Glucuronide Conjugate) | Eltrombopag M3 (Glucuronide Conjugate) [extracellular space] => Eltrombopag M3 (Glucuronide Conjugate) [cytosol] | several | - | 1154809.3.2022_58.peg | -
transport of D-Glucuronate Eltrombopag M4 (Glucuronide Conjugate) | Eltrombopag M4 (Glucuronide Conjugate) [extracellular space] => Eltrombopag M4 (Glucuronide Conjugate) [cytosol] | several | - | 1154809.3.2022_58.peg | -
beta-glucuronidase reaction product export Eltrombopag | Eltrombopag [cytosol] => Eltrombopag [extracellular space] | several | - | - | -
beta-glucuronidase reaction product export estradiol | Estradiol c [cytosol] => Estradiol c [extracellular space] | several | - | - | -
Transport of estradiol-17-glucuronide | 17beta-estradiol 3-glucosiduronic acid [extracellular space] => 17beta-estradiol 3-glucosiduronic acid [cytosol] | several | - | 1154809.3.2022_58.peg | -
beta-glucuronidase reaction product export estriol | Estriol c [cytosol] => Estriol c [extracellular space] | several | - | - | -
beta-glucuronidase reaction product export estrone | Estrone cytosol [cytosol] => Estrone cytosol [extracellular space] | several | - | - | -
Transport of Estrone-3-glucuronide | estrone 3-glucosiduronic acid [extracellular space] => estrone 3-glucosiduronic acid [cytosol] | several | - | 1154809.3.2022_58.peg | -
ethanol reversible transport via proton symport | Ethanol [extracellular space] + H+ [extracellular space] <=> Ethanol [cytosol] + H+ [cytosol] | several | - | - | -
transport of D-Glucuronate Ezetimibe Glucuronide | Ezetimibe Glucuronide [extracellular space] => Ezetimibe Glucuronide [cytosol] | several | - | 1154809.3.2022_58.peg | -
beta-glucuronidase reaction product export Ezetimibe | Ezetimibe [cytosol] => Ezetimibe [extracellular space] | several | - | - | -
iron (II) transport via ABC system | ATP [cytosol] + Fe2+ [extracellular space] + H2O [cytosol] => ADP [cytosol] + Fe2+ [cytosol] + H+ [cytosol] + phosphate [cytosol] | several | - | - | -
iron (III) transport via ABC system | ATP [cytosol] + Fe3+ [extracellular space] + H2O [cytosol] => ADP [cytosol] + Fe3+ [cytosol] + H+ [cytosol] + phosphate [cytosol] | several | 3.6.3.30 | - | -
Ferrichrome transport via ABC module | ATP [cytosol] + Ferrichrome [extracellular space] + H2O [cytosol] => ADP [cytosol] + Ferrichrome [cytosol] + H+ [cytosol] + phosphate [cytosol] | several | - | unknown genes and SAG0053_RS112625) or unknown genes and (SAG0053_RS112635 or SAG0053_RS115230)) | -
iron (III) dicitrate transport via ABC system | ATP [cytosol] + 2 Citrate [extracellular space] + Fe3+ [extracellular space] + H2O [cytosol] => ADP [cytosol] + 2 Citrate [cytosol] + Fe3+ [cytosol] + H+ [cytosol] + phosphate [cytosol] | several | - | SAG0053_RS112640 | -
Folate Transport by ABCa11 | ATP [cytosol] + Folate [cytosol] + H2O [cytosol] => ADP [cytosol] + Folate [extracellular space] + H+ [cytosol] + phosphate [cytosol] | several | - | 1154809.3.342_27.peg | -
formate transport via diffusion | Formate [extracellular space] <=> Formate [cytosol] | several | - | - | -
D-fructose transport via PEP:Pyr PTS | D-Fructose [extracellular space] + Phosphoenolpyruvate [cytosol] => D-Fructose 1-phosphate [cytosol] + Pyruvate [cytosol] | several | - | unknown gene and SAG0053_RS114980 and SAG0053_RS114980 and SAG0053_RS114980 and SAG0053_RS111835 | -
transport of D-Glucuronate fluvstatin-glucuronide | fluvstatin-glucuronide [extracellular space] => fluvstatin-glucuronide [cytosol] | several | - | 1154809.3.2022_58.peg | -
transport of D-Glucuronate des-isopropyl-dihydro-fluvastatin-tetranor-glucuronide | des-isopropyl-dihydro-fluvastatin-tetranor-glucuronide [extracellular space] => des-isopropyl-dihydro-fluvastatin-tetranor-glucuronide [cytosol] | several | - | 1154809.3.2022_58.peg | -
beta-glucuronidase reaction product export des-isopropyl-dihydro-fluvastatin-tetranor | des-isopropyl-dihydro-fluvastatin-tetranor [cytosol] => des-isopropyl-dihydro-fluvastatin-tetranor [extracellular space] | several | - | - | -
beta-glucuronidase reaction product export fluvastatin | fluvastatin [cytosol] => fluvastatin [extracellular space] | several | - | - | -
Galactitol transport via PEP:Pyr PTS | galactitol [extracellular space] + Phosphoenolpyruvate [cytosol] => Galactitol 1-phosphate [cytosol] + Pyruvate [cytosol] | several | - | (SAG0053_RS118005 or SAG0053_RS118030) and SAG0053_RS118015 and unknown gene and SAG0053_RS111835 and (SAG0053_RS118025 or SAG0053_RS113700 or SAG0053_RS118010) | -
D-galactose transport via ABC system | ATP [cytosol] + D-Galactose [extracellular space] + H2O [cytosol] => ADP [cytosol] + D-Galactose [cytosol] + H+ [cytosol] + phosphate [cytosol] | several | 3.6.3.17 | - | -
D-glucosamine transport via PEP:Pyr PTS | D-Glucosamine [extracellular space] + Phosphoenolpyruvate [cytosol] => D-Glucosamine 6-phosphate [cytosol] + Pyruvate [cytosol] | several | - | unknown gene and SAG0053_RS111835 | -
gbbtn[c] ABC transport | ATP [cytosol] + gamma-butyrobetaine [extracellular space] + H2O [cytosol] => ADP [cytosol] + gamma-butyrobetaine [cytosol] + H+ [cytosol] + phosphate [cytosol] | several | - | SAG0053_RS113665 and SAG0053_RS113660 and SAG0053_RS113660 | -
transport of D-Glucuronate glucuronide-conjugate of 3-methoxy-acetaminophen | glucuronide-conjugate of 3-methoxy-acetaminophen [extracellular space] => glucuronide-conjugate of 3-methoxy-acetaminophen [cytosol] | several | - | 1154809.3.2022_58.peg | -
glucuronate transport in via proton symport | D-glucuronate [extracellular space] + H+ [extracellular space] <=> D-glucuronate [cytosol] + H+ [cytosol] | several | - | - | -
D-glucose transport via ABC system | ATP [cytosol] + D-glucose [extracellular space] + H2O [cytosol] => ADP [cytosol] + D-glucose [cytosol] + H+ [cytosol] + phosphate [cytosol] | several | 3.6.3.17 | (SAG0053_RS117985 and unknown genes or SAG0053_RS114025 | -
D-glucose transport via PEP:Pyr PTS | D-glucose [extracellular space] + Phosphoenolpyruvate [cytosol] => D-Glucose 6-phosphate [cytosol] + Pyruvate [cytosol] | several | - | unknown genes and SAG0053_RS111835 and unknown gene) or (SAG0053_RS114190 and SAG0053_RS114190) | -
L-glutamine transport via ABC system | ATP [cytosol] + L-glutamine [extracellular space] + H2O [cytosol] => ADP [cytosol] + L-glutamine [cytosol] + H+ [cytosol] + phosphate [cytosol] | several | 3.6.3.21 | 1154809.3.864_24.peg | -
transport of D-Glucuronate Galantamine Glucuronide | Galantamine Glucuronide [extracellular space] => Galantamine Glucuronide [cytosol] | several | - | 1154809.3.2022_58.peg | -
beta-glucuronidase reaction product export Galantamine | Galantamine [cytosol] => Galantamine [extracellular space] | several | - | - | -
L-glutamate transport via proton symport, reversible | L-glutamate [extracellular space] + H+ [extracellular space] <=> L-glutamate [cytosol] + H+ [cytosol] | several | - | - | -
Glycyl-L-asparagine transport via ABC system | ATP [cytosol] + Glycyl-L-asparagine [extracellular space] + H2O [cytosol] => ADP [cytosol] + Glycyl-L-asparagine [cytosol] + H+ [cytosol] + phosphate [cytosol] | several | - | SAG0053_RS118240 or (SAG0053_RS116565 or SAG0053_RS118250) or (SAG0053_RS118245 or SAG0053_RS116570) or (SAG0053_RS112485 or SAG0053_RS118260) | -
Glycyl-L-aspartate transport via ABC system | ATP [cytosol] + Glycyl-L-aspartate [extracellular space] + H2O [cytosol] => ADP [cytosol] + Glycyl-L-aspartate [cytosol] + H+ [cytosol] + phosphate [cytosol] | several | - | SAG0053_RS118240 or (SAG0053_RS116565 or SAG0053_RS118250) or (SAG0053_RS116570 or SAG0053_RS118245) or (SAG0053_RS118260 or SAG0053_RS112485) | -
Glycine betaine transport via ABC system | ATP [cytosol] + glycine betaine [extracellular space] + H2O [cytosol] => ADP [cytosol] + glycine betaine [cytosol] + H+ [cytosol] + phosphate [cytosol] | several | - | (SAG0053_RS113660 and SAG0053_RS113660 and SAG0053_RS113665) or SAG0053_RS119265 or SAG0053_RS0110755 or SAG0053_RS113665 | -
Glycine betaine transport via proton symport, reversible | glycine betaine [extracellular space] + H+ [extracellular space] <=> glycine betaine [cytosol] + H+ [cytosol] | several | - | SAG0053_RS113340 | -
glycerol-3-phosphate transport in via proton symport irreversible | Glycerol 3-phosphate [extracellular space] + H+ [extracellular space] => Glycerol 3-phosphate [cytosol] + H+ [cytosol] | several | - | SAG0053_RS115435 | -
Gly-Cys ABC transporter | ATP [cytosol] + Gly-Cys [extracellular space] + H2O [cytosol] => ADP [cytosol] + Gly-Cys [cytosol] + H+ [cytosol] + phosphate [cytosol] | several | - | SAG0053_RS118240 or (SAG0053_RS116565 or SAG0053_RS118250) or (SAG0053_RS116570 or SAG0053_RS118245) or (SAG0053_RS118260 or SAG0053_RS112485) | -
Glycerol Transport via Channel | Glycerol [cytosol] <=> Glycerol [extracellular space] | several | - | SAG0053_RS115975 or SAG0053_RS119710 | -
Glycyl-L-glutamine transport via ABC system | ATP [cytosol] + Glycyl-L-glutamine [extracellular space] + H2O [cytosol] => ADP [cytosol] + Glycyl-L-glutamine [cytosol] + H+ [cytosol] + phosphate [cytosol] | several | - | SAG0053_RS118240 or (SAG0053_RS118250 or SAG0053_RS116565) or (SAG0053_RS116570 or SAG0053_RS118245) or (SAG0053_RS118260 or SAG0053_RS112485) | -
Glycyl-L-glutamate transport via ABC system | ATP [cytosol] + Glycyl-L-glutamate [extracellular space] + H2O [cytosol] => ADP [cytosol] + Glycyl-L-glutamate [cytosol] + H+ [cytosol] + phosphate [cytosol] | several | - | SAG0053_RS118240 or (SAG0053_RS116565 or SAG0053_RS118250) or (SAG0053_RS116570 or SAG0053_RS118245) or (SAG0053_RS118260 or SAG0053_RS112485) | -
Transport of Glycylleucine by the Apical Pept1 Amino Acid Transporters | Glycylleucine [extracellular space] + H+ [extracellular space] => Glycylleucine [cytosol] + H+ [cytosol] | several | - | SAG0053_RS118240 or (SAG0053_RS116565 or SAG0053_RS118250) or (SAG0053_RS118245 or SAG0053_RS116570) or (SAG0053_RS118260 or SAG0053_RS112485) | -
Glycyl-L-methionine transport via ABC system | ATP [cytosol] + Glycyl-L-methionine [extracellular space] + H2O [cytosol] => ADP [cytosol] + Glycyl-L-methionine [cytosol] + H+ [cytosol] + phosphate [cytosol] | several | - | SAG0053_RS118240 or (SAG0053_RS116565 or SAG0053_RS118250) or (SAG0053_RS116570 or SAG0053_RS118245) or (SAG0053_RS112485 or SAG0053_RS118260) | -
Glycyl-L-phenylalanine transport via ABC system | ATP [cytosol] + Glycylphenylalanine [extracellular space] + H2O [cytosol] => ADP [cytosol] + Glycylphenylalanine [cytosol] + H+ [cytosol] + phosphate [cytosol] | several | - | SAG0053_RS118240 or (SAG0053_RS116565 or SAG0053_RS118250) or (SAG0053_RS116570 or SAG0053_RS118245) or (SAG0053_RS118260 or SAG0053_RS112485) | -
Glycyl-L-proline transport via ABC system | ATP [cytosol] + Glycylproline [extracellular space] + H2O [cytosol] => ADP [cytosol] + Glycylproline [cytosol] + H+ [cytosol] + phosphate [cytosol] | several | - | SAG0053_RS118240 or (SAG0053_RS116565 or SAG0053_RS118250) or (SAG0053_RS116570 or SAG0053_RS118245) or (SAG0053_RS118260 or SAG0053_RS112485) | -
Glycyl-L-tyrosine transport via ABC system | ATP [cytosol] + Glycyl-L-tyrosine [extracellular space] + H2O [cytosol] => ADP [cytosol] + Glycyl-L-tyrosine [cytosol] + H+ [cytosol] + phosphate [cytosol] | several | - | SAG0053_RS118240 or (SAG0053_RS118250 or SAG0053_RS116565) or (SAG0053_RS118245 or SAG0053_RS116570) or (SAG0053_RS118260 or SAG0053_RS112485) | -
transport of D-Glucuronate Gemfibrozil 1-O-Beta-Glucuronide | Gemfibrozil 1-O-Beta-Glucuronide [extracellular space] => Gemfibrozil 1-O-Beta-Glucuronide [cytosol] | several | - | 1154809.3.2022_58.peg | -
transport of D-Glucuronate M3 Glucuronide | M3 Glucuronide [extracellular space] => M3 Glucuronide [cytosol] | several | - | 1154809.3.2022_58.peg | -
beta-glucuronidase reaction product export Gemfibrozil M3 (Benzoic Acid Metabolite) | Gemfibrozil M3 (Benzoic Acid Metabolite) [cytosol] => Gemfibrozil M3 (Benzoic Acid Metabolite) [extracellular space] | several | - | - | -
transport of D-Glucuronate M2 Glucuronide | M2 Glucuronide [extracellular space] => M2 Glucuronide [cytosol] | several | - | 1154809.3.2022_58.peg | -
beta-glucuronidase reaction product export Gemfibrozil M2 (Benzyl Alcohol Metabolite) | Gemfibrozil M2 (Benzyl Alcohol Metabolite) [cytosol] => Gemfibrozil M2 (Benzyl Alcohol Metabolite) [extracellular space] | several | - | - | -
transport of D-Glucuronate M1 Glucuronide | M1 Glucuronide [extracellular space] => M1 Glucuronide [cytosol] | several | - | 1154809.3.2022_58.peg | -
beta-glucuronidase reaction product export Gemfibrozil M1 (4-Ring Hydroxylated Metabolite) | Gemfibrozil M1 (4-Ring Hydroxylated Metabolite) [cytosol] => Gemfibrozil M1 (4-Ring Hydroxylated Metabolite) [extracellular space] | several | - | - | -
beta-glucuronidase reaction product export Gemfibrozil | Gemfibrozil [cytosol] => Gemfibrozil [extracellular space] | several | - | - | -
transport of D-Glucuronate glucuronide-thiomethyl-acetaminophen conjugate | glucuronide-thiomethyl-acetaminophen conjugate [extracellular space] => glucuronide-thiomethyl-acetaminophen conjugate [cytosol] | several | - | 1154809.3.2022_58.peg | -
H2O Transport via Diffusion | H2O [extracellular space] <=> H2O [cytosol] | several | - | - | -
Heme transport via ABC system | ATP [cytosol] + H2O [cytosol] + Protoheme [extracellular space] => ADP [cytosol] + H+ [cytosol] + Protoheme [cytosol] + phosphate [cytosol] | several | 3.6.3.41 | - | -
Mercury (Hg+2) ABC transporter | ATP [cytosol] + H2O [cytosol] + Hg2+ [cytosol] => ADP [cytosol] + H+ [cytosol] + Hg2+ [extracellular space] + phosphate [cytosol] | several | - | SAG0053_RS114580 or SAG0053_RS114605 or SAG0053_RS114615 | -
Transport of L-Histidine by Y+ Transporter | L-histidine [cytosol] <=> L-histidine [extracellular space] | several | - | 1154809.3.877_16.peg | -
Hydroxymethylpyrimidine transport via ABC | 4-Amino-5-hydroxymethyl-2-methylpyrimidine [extracellular space] + ATP [cytosol] + H2O [cytosol] => 4-Amino-5-hydroxymethyl-2-methylpyrimidine [cytosol] + ADP [cytosol] + H+ [cytosol] + phosphate [cytosol] | several | - | 1154809.3.1877_28.peg or 1154809.3.1878_29.peg or 1154809.3.1879_26.peg | -
transport of D-Glucuronate Hesperetin 3 7-Diglucuronide | Hesperetin 3,7-Diglucuronide [extracellular space] => Hesperetin 3,7-Diglucuronide [cytosol] | several | - | 1154809.3.2022_58.peg | -
transport of D-Glucuronate Hesperetin 3-O-Glucuronide 7-Sulfate | Hesperetin 3-O-Glucuronide 7-Sulfate [extracellular space] => Hesperetin 3-O-Glucuronide 7-Sulfate [cytosol] | several | - | 1154809.3.2022_58.peg | -
beta-glucuronidase reaction product export Hesperetin 3-O-Sulfate | Hesperetin 3-O-Sulfate [cytosol] => Hesperetin 3-O-Sulfate [extracellular space] | several | - | - | -
transport of D-Glucuronate Hesperetin 7-O-Glucuronide 3-Sulfate | Hesperetin 7-O-Glucuronide 3-Sulfate [extracellular space] => Hesperetin 7-O-Glucuronide 3-Sulfate [cytosol] | several | - | 1154809.3.2022_58.peg | -
beta-glucuronidase reaction product export Hesperetin 7-O-Sulfate | Hesperetin 7-O-Sulfate [cytosol] => Hesperetin 7-O-Sulfate [extracellular space] | several | - | - | -
beta-glucuronidase reaction product export Hesperetin | Hesperetin [cytosol] => Hesperetin [extracellular space] | several | - | - | -
transport of D-Glucuronate ibuprofen acyl glucuronide | ibuprofen acyl glucuronide [extracellular space] => ibuprofen acyl glucuronide [cytosol] | several | - | 1154809.3.2022_58.peg | -
beta-glucuronidase reaction product export ibuprofen-S | ibuprofen-S [cytosol] => ibuprofen-S [extracellular space] | several | - | - | -
L-isoleucine transport via ABC system | ATP [cytosol] + H2O [cytosol] + L-isoleucine [extracellular space] => ADP [cytosol] + H+ [cytosol] + L-isoleucine [cytosol] + phosphate [cytosol] | several | - | 1154809.3.959_24.peg or 1154809.3.960_25.peg or 1154809.3.961_26.peg or 1154809.3.962_23.peg or 1154809.3.963_22.peg | -
L-isoleucine reversible transport via proton symport | H+ [extracellular space] + L-isoleucine [extracellular space] <=> H+ [cytosol] + L-isoleucine [cytosol] | several | - | SAG0053_RS116400 or SAG0053_RS116035 | -
Transport of L-Isoleucine  via Sodium Symport | L-isoleucine [extracellular space] + Sodium [extracellular space] => L-isoleucine [cytosol] + Sodium [cytosol] | several | - | 1154809.3.1014_27.peg or 1154809.3.941_27.peg | -
transport of D-Glucuronate Indomethacin Glucuronide | Indomethacin Glucuronide [extracellular space] => Indomethacin Glucuronide [cytosol] | several | - | 1154809.3.2022_58.peg | -
beta-glucuronidase reaction product export Indomethacin | Indomethacin [cytosol] => Indomethacin [extracellular space] | several | - | - | -
transport of D-Glucuronate Indanyl Glucuronide M1 | Indanyl Glucuronide M1 [extracellular space] => Indanyl Glucuronide M1 [cytosol] | several | - | 1154809.3.2022_58.peg | -
beta-glucuronidase reaction product export Indinavir | Indinavir [cytosol] => Indinavir [extracellular space] | several | - | - | -
transport of D-Glucuronate Isosorbide 5-Mononitrate 2-Beta-D-Glucuronide | Isosorbide 5-Mononitrate 2-Beta-D-Glucuronide [extracellular space] => Isosorbide 5-Mononitrate 2-Beta-D-Glucuronide [cytosol] | several | - | 1154809.3.2022_58.peg | -
beta-glucuronidase reaction product export Isosorbide 5-Mononitrate | Isosorbide 5-Mononitrate [cytosol] => Isosorbide 5-Mononitrate [extracellular space] | several | - | - | -
transport of D-Glucuronate Ketoprofen Glucuronide | Ketoprofen Glucuronide [extracellular space] => Ketoprofen Glucuronide [cytosol] | several | - | 1154809.3.2022_58.peg | -
beta-glucuronidase reaction product export Ketoprofen (2-(3-Benzoylphenyl)Propionic Acid) | Ketoprofen (2-(3-Benzoylphenyl)Propionic Acid) [cytosol] => Ketoprofen (2-(3-Benzoylphenyl)Propionic Acid) [extracellular space] | several | - | - | -
L-leucine transport via ABC system | ATP [cytosol] + H2O [cytosol] + L-leucine [extracellular space] => ADP [cytosol] + H+ [cytosol] + L-leucine [cytosol] + phosphate [cytosol] | several | - | 1154809.3.959_24.peg or 1154809.3.960_25.peg or 1154809.3.961_26.peg or 1154809.3.962_23.peg or 1154809.3.963_22.peg | -
L-leucine reversible transport via proton symport | H+ [extracellular space] + L-leucine [extracellular space] <=> H+ [cytosol] + L-leucine [cytosol] | several | - | SAG0053_RS116035 or SAG0053_RS116400 | -
Transport of L-Leucine via Sodium Symport | L-leucine [extracellular space] + Sodium [extracellular space] => L-leucine [cytosol] + Sodium [cytosol] | several | - | 1154809.3.1014_27.peg or 1154809.3.941_27.peg | -
beta-glucuronidase reaction product export Losartan-E3174/ losartan-M6 | Losartan-E3174/ losartan-M6 [cytosol] => Losartan-E3174/ losartan-M6 [extracellular space] | several | - | - | -
transport of D-Glucuronate Losartan-N1-glucuronide | Losartan-N1-glucuronide [extracellular space] => Losartan-N1-glucuronide [cytosol] | several | - | 1154809.3.2022_58.peg | -
transport of D-Glucuronate Losartan-M4 (glucuronide derivative) | Losartan-M4 (glucuronide derivative) [extracellular space] => Losartan-M4 (glucuronide derivative) [cytosol] | several | - | 1154809.3.2022_58.peg | -
transport of D-Glucuronate Losartan-N2-glucuronide / Losartan-M7 | Losartan-N2-glucuronide / Losartan-M7 [extracellular space] => Losartan-N2-glucuronide / Losartan-M7 [cytosol] | several | - | 1154809.3.2022_58.peg | -
beta-glucuronidase reaction product export Losartan | Losartan [cytosol] => Losartan [extracellular space] | several | - | - | -
L-lysine reversible transport via proton symport | H+ [extracellular space] + L-lysine [extracellular space] <=> H+ [cytosol] + L-lysine [cytosol] | several | - | 1154809.3.543_25.peg | -
L-Lactate Reversible Transport via Proton Symport | H+ [extracellular space] + L-lactate [extracellular space] <=> H+ [cytosol] + L-lactate [cytosol] | several | - | - | -
maltohexaose transport via ABC system | ATP [cytosol] + H2O [cytosol] + Maltohexaose [extracellular space] => ADP [cytosol] + H+ [cytosol] + Maltohexaose [cytosol] + phosphate [cytosol] | several | - | SAG0053_RS115460 or SAG0053_RS115465 or SAG0053_RS115455 | -
Maltotriose transport via ABC system | ATP [cytosol] + H2O [cytosol] + maltotriose [extracellular space] => ADP [cytosol] + H+ [cytosol] + maltotriose [cytosol] + phosphate [cytosol] | several | 3.6.3 | SAG0053_RS115465 and SAG0053_RS115455 and SAG0053_RS115460 and unknown gene | -
maltose transport via ABC system | ATP [cytosol] + H2O [cytosol] + Maltose [extracellular space] => ADP [cytosol] + H+ [cytosol] + Maltose [cytosol] + phosphate [cytosol] | several | 3.6.3.19 | (SAG0053_RS117985 and unknown genes or SAG0053_RS114025 or (SAG0053_RS115465 and SAG0053_RS115455 and SAG0053_RS115460) | -
maltose transport via PEP:Pyr PTS | Maltose [extracellular space] + Phosphoenolpyruvate [cytosol] => Maltose 6-phosphate [cytosol] + Pyruvate [cytosol] | several | - | SAG0053_RS114190 and SAG0053_RS111835 and SAG0053_RS114190 and unknown gene | -
mannotriose transport via ABC transporter | ATP [cytosol] + H2O [cytosol] + mannotriose (beta-1,4) [extracellular space] => ADP [cytosol] + H+ [cytosol] + mannotriose (beta-1,4) [cytosol] + phosphate [cytosol] | several | - | - | -
D-mannose transport via PEP:Pyr PTS | D-Mannose [extracellular space] + Phosphoenolpyruvate [cytosol] => D-Mannose 6-phosphate [cytosol] + Pyruvate [cytosol] | several | - | (SAG0053_RS114140 or SAG0053_RS118860) or (SAG0053_RS111835 and SAG0053_RS118855 and SAG0053_RS118850 and unknown gene and SAG0053_RS118850) | -
transport of D-Glucuronate Midazolam-glucuronide | Midazolam-Glucuronide [extracellular space] => Midazolam-Glucuronide [cytosol] | several | - | 1154809.3.2022_58.peg | -
transport of D-Glucuronate Midazolam Glucuronide | Midazolam Glucuronide [extracellular space] => Midazolam Glucuronide [cytosol] | several | - | 1154809.3.2022_58.peg | -
beta-glucuronidase reaction product export Midazolam | Midazolam [cytosol] => Midazolam [extracellular space] | several | - | - | -
L-methionyl-L-alanine transport via ABC system | ATP [cytosol] + H2O [cytosol] + L-methionyl-L-alanine [extracellular space] => ADP [cytosol] + H+ [cytosol] + L-methionyl-L-alanine [cytosol] + phosphate [cytosol] | several | - | SAG0053_RS118240 or (SAG0053_RS116565 or SAG0053_RS118250) or (SAG0053_RS116570 or SAG0053_RS118245) or (SAG0053_RS112485 or SAG0053_RS118260) | -
D-methionine transport via ABC system | ATP [cytosol] + H2O [cytosol] + D-Methionine [extracellular space] => ADP [cytosol] + H+ [cytosol] + D-Methionine [cytosol] + phosphate [cytosol] | several | - | (SAG0053_RS111610 or SAG0053_RS116025) and (QOR44_RS03705 or SAG0053_RS112445 or SAG0053_RS111615 or SAG0053_RS116015) and unknown gene | -
L-methionine S-oxide transport via ABC system | ATP [cytosol] + H2O [cytosol] + L-Methionine Sulfoxide [extracellular space] => ADP [cytosol] + H+ [cytosol] + L-Methionine Sulfoxide [cytosol] + phosphate [cytosol] | several | - | (SAG0053_RS111610 or SAG0053_RS116025) and unknown gene and (QOR44_RS03705 or SAG0053_RS116015 or SAG0053_RS111615 or SAG0053_RS112445) | -
L-methionine R-oxide transport via ABC system | ATP [cytosol] + H2O [cytosol] + L-methionine-R-sulfoxide [extracellular space] => ADP [cytosol] + H+ [cytosol] + L-methionine-R-sulfoxide [cytosol] + phosphate [cytosol] | several | - | (SAG0053_RS116015 or SAG0053_RS111615 or SAG0053_RS112445 or QOR44_RS03705) and unknown gene and (SAG0053_RS116025 or SAG0053_RS111610) | -
L-methionine transport via ABC system | ATP [cytosol] + H2O [cytosol] + L-methionine [extracellular space] => ADP [cytosol] + H+ [cytosol] + L-methionine [cytosol] + phosphate [cytosol] | several | - | 1154809.3.1010_28.peg or 1154809.3.1011_27.peg or 1154809.3.1012_26.peg or 1154809.3.1766_25.peg or 1154809.3.1938_25.peg or 1154809.3.1940_23.peg or 1154809.3.275_23.peg or 1154809.3.415_23.peg | -
transport of D-Glucuronate Misonidazole Glucuronide | Misonidazole Glucuronide [extracellular space] => Misonidazole Glucuronide [cytosol] | several | - | 1154809.3.2022_58.peg | -
beta-glucuronidase reaction product export Misonidazole | Misonidazole [cytosol] => Misonidazole [extracellular space] | several | - | - | -
Menaquinone secretion (menaquinone 7) | Menaquinone 7 [extracellular space] => Menaquinone 7 [cytosol] | several | - | - | -
mannitol transport via PEP:Pyr PTS | D-Mannitol [extracellular space] + Phosphoenolpyruvate [cytosol] => D-Mannitol 1-phosphate [cytosol] + Pyruvate [cytosol] | several | - | unknown genes and SAG0053_RS111835 | -
manganese transport via ABC system | ATP [cytosol] + H2O [cytosol] + Mn2+ [extracellular space] => ADP [cytosol] + H+ [cytosol] + Mn2+ [cytosol] + phosphate [cytosol] | several | 3.6.3.35 | unknown gene and SAG0053_RS116495 and SAG0053_RS116505 and SAG0053_RS116500 | -
manganese transport in via proton symport | H+ [extracellular space] + Mn2+ [extracellular space] => H+ [cytosol] + Mn2+ [cytosol] | several | - | SAG0053_RS111445 | -
transport of D-Glucuronate Morphine 3-Glucuronide | Morphine 3-Glucuronide [extracellular space] => Morphine 3-Glucuronide [cytosol] | several | - | 1154809.3.2022_58.peg | -
transport of D-Glucuronate Morphine 6-Glucuronide | Morphine 6-Glucuronide [extracellular space] => Morphine 6-Glucuronide [cytosol] | several | - | 1154809.3.2022_58.peg | -
beta-glucuronidase reaction product export Morphine | Morphine [cytosol] => Morphine [extracellular space] | several | - | - | -
transport of D-Glucuronate Metronidazole Beta-D-Glucuronide | Metronidazole Beta-D-Glucuronide [extracellular space] => Metronidazole Beta-D-Glucuronide [cytosol] | several | - | 1154809.3.2022_58.peg | -